Pathway: Purine metabolism - Staphylococcus aureus subsp. aureus SA40 (CA-MRSA)
KEGG pathway saus00230
Organism: Staphylococcus aureus subsp. aureus SA40 (CA-MRSA) (Prokaryotes > Bacteria > Bacilli > Staphylococcus)
Genes are placed on KEGG's reference pathway by orthology. The organism may not use every step.
Class: Metabolism > Nucleotide metabolism

## De novo purine biosynthesis, PRPP + glutamine => IMP (module M00048, complete in this genome)
(1) 5-Phospho-alpha-D-ribose 1-diphosphate + L-Glutamine => 5-Phosphoribosylamine. 5-Phosphoribosylamine + Diphosphate + L-Glutamate <=> L-Glutamine + 5-Phospho-alpha-D-ribose 1-diphosphate + H2O (R01072, EC 2.4.2.14). Catalysed by amidophosphoribosyltransferase: purF (SA40_0941).
(2) 5-Phosphoribosylamine => 5'-Phosphoribosylglycinamide. ATP + 5-Phosphoribosylamine + Glycine <=> ADP + Orthophosphate + 5'-Phosphoribosylglycinamide (R04144, EC 6.3.4.13). Catalysed by phosphoribosylamine---glycine ligase: purD (SA40_0945).
(3) 5'-Phosphoribosylglycinamide => 5'-Phosphoribosyl-N-formylglycinamide. 10-Formyltetrahydrofolate + 5'-Phosphoribosylglycinamide <=> Tetrahydrofolate + 5'-Phosphoribosyl-N-formylglycinamide (R04325, EC 2.1.2.2). Catalysed by phosphoribosylglycinamide formyltransferase 1: purN (SA40_0943).
(4) 5'-Phosphoribosyl-N-formylglycinamide => 2-(Formamido)-N1-(5'-phosphoribosyl)acetamidine. ATP + 5'-Phosphoribosyl-N-formylglycinamide + L-Glutamine + H2O <=> ADP + Orthophosphate + 2-(Formamido)-N1-(5'-phosphoribosyl)acetamidine + L-Glutamate (R04463, EC 6.3.5.3). Catalysed by phosphoribosylformylglycinamidine synthase subunit PurS: SA40_0938; phosphoribosylformylglycinamidine synthase subunit PurQ / glutaminase: purQ (SA40_0939); phosphoribosylformylglycinamidine synthase subunit PurL: purL (SA40_0940).
(5) 2-(Formamido)-N1-(5'-phosphoribosyl)acetamidine => Aminoimidazole ribotide. ATP + 2-(Formamido)-N1-(5'-phosphoribosyl)acetamidine <=> ADP + Orthophosphate + Aminoimidazole ribotide (R04208, EC 6.3.3.1). Catalysed by phosphoribosylformylglycinamidine cyclo-ligase: purM (SA40_0942).
(6) Aminoimidazole ribotide => 5-Carboxyamino-1-(5-phospho-D-ribosyl)imidazole. ATP + Aminoimidazole ribotide + HCO3- <=> ADP + Orthophosphate + 5-Carboxyamino-1-(5-phospho-D-ribosyl)imidazole (R07404, EC 6.3.4.18). Catalysed by 5-(carboxyamino)imidazole ribonucleotide synthase: purK (SA40_0936).
(7) 5-Carboxyamino-1-(5-phospho-D-ribosyl)imidazole <=> 1-(5-Phospho-D-ribosyl)-5-amino-4-imidazolecarboxylate (R07405, EC 5.4.99.18). Catalysed by 5-(carboxyamino)imidazole ribonucleotide mutase: purE (SA40_0935).
(8) 1-(5-Phospho-D-ribosyl)-5-amino-4-imidazolecarboxylate <=> 1-(5'-Phosphoribosyl)-5-amino-4-(N-succinocarboxamide)-imidazole. ATP + 1-(5-Phospho-D-ribosyl)-5-amino-4-imidazolecarboxylate + L-Aspartate <=> ADP + Orthophosphate + 1-(5'-Phosphoribosyl)-5-amino-4-(N-succinocarboxamide)-imidazole (R04591, EC 6.3.2.6). Catalysed by phosphoribosylaminoimidazole-succinocarboxamide synthase: purC (SA40_0937).
(9) 1-(5'-Phosphoribosyl)-5-amino-4-(N-succinocarboxamide)-imidazole <=> 1-(5'-Phosphoribosyl)-5-amino-4-imidazolecarboxamide. 1-(5'-Phosphoribosyl)-5-amino-4-(N-succinocarboxamide)-imidazole <=> Fumarate + 1-(5'-Phosphoribosyl)-5-amino-4-imidazolecarboxamide (R04559, EC 4.3.2.2). Catalysed by adenylosuccinate lyase: purB (SA40_1749).
(10) 1-(5'-Phosphoribosyl)-5-amino-4-imidazolecarboxamide => 1-(5'-Phosphoribosyl)-5-formamido-4-imidazolecarboxamide. 10-Formyltetrahydrofolate + 1-(5'-Phosphoribosyl)-5-amino-4-imidazolecarboxamide <=> Tetrahydrofolate + 1-(5'-Phosphoribosyl)-5-formamido-4-imidazolecarboxamide (R04560, EC 2.1.2.3). Catalysed by phosphoribosylaminoimidazolecarboxamide formyltransferase / IMP cyclohydrolase: purH (SA40_0944).
(11) 1-(5'-Phosphoribosyl)-5-formamido-4-imidazolecarboxamide <=> IMP. IMP + H2O <=> 1-(5'-Phosphoribosyl)-5-formamido-4-imidazolecarboxamide (R01127, EC 3.5.4.10). Catalysed by phosphoribosylaminoimidazolecarboxamide formyltransferase / IMP cyclohydrolase: purH.

## Guanine ribonucleotide biosynthesis, IMP => GDP,GTP (module M00050, complete in this genome)
(1) IMP => Xanthosine 5'-phosphate. IMP + NAD+ + H2O <=> Xanthosine 5'-phosphate + NADH + H+ (R01130, EC 1.1.1.205). Catalysed by IMP dehydrogenase: guaB (SA40_0346).
(2) Xanthosine 5'-phosphate => GMP. ATP + Xanthosine 5'-phosphate + Ammonia <=> AMP + Diphosphate + GMP (R01230, EC 6.3.5.2). Catalysed by GMP synthase (glutamine-hydrolysing): guaA (SA40_0347). Alternatively: ATP + Xanthosine 5'-phosphate + L-Glutamine + H2O <=> AMP + Diphosphate + GMP + L-Glutamate (R01231, EC 6.3.5.2). Catalysed by GMP synthase (glutamine-hydrolysing): guaA.
(3) GMP <=> GDP. ATP + GMP <=> ADP + GDP (R00332, EC 2.7.4.8). Catalysed by guanylate kinase: gmk (SA40_1082).
(4) GDP <=> GTP. ATP + GDP <=> ADP + GTP (R00330, EC 2.7.4.6). Catalysed by nucleoside-diphosphate kinase: ndk (SA40_1342).

## Adenine ribonucleotide biosynthesis, IMP => ADP,ATP (module M00049, complete in this genome)
(1) IMP => N6-(1,2-Dicarboxyethyl)-AMP. GTP + IMP + L-Aspartate <=> GDP + Orthophosphate + N6-(1,2-Dicarboxyethyl)-AMP (R01135, EC 6.3.4.4). Catalysed by adenylosuccinate synthase: purA (SA40_0018).
(2) N6-(1,2-Dicarboxyethyl)-AMP => AMP. N6-(1,2-Dicarboxyethyl)-AMP <=> Fumarate + AMP (R01083, EC 4.3.2.2). Catalysed by adenylosuccinate lyase: purB.
(3) AMP <=> ADP. ATP + AMP <=> 2 ADP (R00127, EC 2.7.4.3). Catalysed by adenylate kinase: adk (SA40_1976).
(4) ADP <=> ATP. ATP + NDP <=> ADP + Nucleoside triphosphate (R00331, EC 2.7.4.6). Catalysed by nucleoside-diphosphate kinase: ndk.

## Deoxyribonucleotide biosynthesis, ADP/GDP/CDP/UDP => dATP/dGTP/dCTP/dUTP (module M00053, complete in this genome)
(1) ADP => dADP. dADP + Thioredoxin disulfide + H2O <=> Thioredoxin + ADP (R02017, EC 1.17.4.1). Catalysed by ribonucleoside-diphosphate reductase alpha chain: SA40_0671; ribonucleoside-diphosphate reductase beta chain: rir2 (SA40_0672).
(2) dADP <=> dATP. ATP + dADP <=> ADP + dATP (R01137, EC 2.7.4.6). Catalysed by nucleoside-diphosphate kinase: ndk.
(3) New starting compound: GDP => dGDP. dGDP + Thioredoxin disulfide + H2O <=> GDP + Thioredoxin (R02019, EC 1.17.4.1). Catalysed by ribonucleoside-diphosphate reductase alpha chain: SA40_0671; ribonucleoside-diphosphate reductase beta chain: rir2.
(4) dGDP <=> dGTP. ATP + dGDP <=> ADP + dGTP (R01857, EC 2.7.4.6). Catalysed by nucleoside-diphosphate kinase: ndk.
(5) New starting compound: CDP => dCDP. dCDP + Thioredoxin disulfide + H2O <=> Thioredoxin + CDP (R02024, EC 1.17.4.1). Catalysed by ribonucleoside-diphosphate reductase alpha chain: SA40_0671; ribonucleoside-diphosphate reductase beta chain: rir2.
(6) dCDP => dCTP. ATP + dCDP <=> ADP + dCTP (R02326, EC 2.7.4.6). Catalysed by nucleoside-diphosphate kinase: ndk.
(7) New starting compound: UDP => dUDP. dUDP + Thioredoxin disulfide + H2O <=> Thioredoxin + UDP (R02018, EC 1.17.4.1). Catalysed by ribonucleoside-diphosphate reductase alpha chain: SA40_0671; ribonucleoside-diphosphate reductase beta chain: rir2.
(8) dUDP => dUTP. ATP + dUDP <=> ADP + dUTP (R02331, EC 2.7.4.6). Catalysed by nucleoside-diphosphate kinase: ndk.

## Further reactions
* Adenosine => Inosine. Adenosine + H2O <=> Inosine + Ammonia (R01560, EC 3.5.4.4). Catalysed by purine-nucleoside/S-methyl-5'-thioadenosine phosphorylase / adenosine deaminase: SA40_1058.
* Inosine <=> Hypoxanthine. Inosine + Orthophosphate <=> Hypoxanthine + alpha-D-Ribose 1-phosphate (R01863, EC 2.4.2.1). Catalysed by purine-nucleoside phosphorylase: deoD1 (SA40_0103), deoD2 (SA40_1897); purine-nucleoside/S-methyl-5'-thioadenosine phosphorylase / adenosine deaminase: SA40_1058.
* Guanosine <=> Guanine. Guanosine + Orthophosphate <=> Guanine + alpha-D-Ribose 1-phosphate (R02147, EC 2.4.2.1). Catalysed by purine-nucleoside phosphorylase: deoD1, deoD2; purine-nucleoside/S-methyl-5'-thioadenosine phosphorylase / adenosine deaminase: SA40_1058.
* D-Ribose 5-phosphate => 5-Phospho-alpha-D-ribose 1-diphosphate. ATP + D-Ribose 5-phosphate <=> AMP + 5-Phospho-alpha-D-ribose 1-diphosphate (R01049, EC 2.7.6.1). Catalysed by ribose-phosphate pyrophosphokinase: prs (SA40_0439).
* 1-(5'-Phosphoribosyl)-5-amino-4-imidazolecarboxamide <=> 5-Amino-4-imidazolecarboxyamide. 1-(5'-Phosphoribosyl)-5-amino-4-imidazolecarboxamide + Diphosphate <=> 5-Amino-4-imidazolecarboxyamide + 5-Phospho-alpha-D-ribose 1-diphosphate (R04378, EC 2.4.2.7). Catalysed by adenine phosphoribosyltransferase: apt (SA40_1504).
* Hypoxanthine => IMP. IMP + Diphosphate <=> Hypoxanthine + 5-Phospho-alpha-D-ribose 1-diphosphate (R01132, EC 2.4.2.8). Catalysed by hypoxanthine phosphoribosyltransferase: hpt (SA40_0449).
* Adenine <=> Deoxyadenosine. Deoxyadenosine + Orthophosphate <=> Adenine + 2-Deoxy-D-ribose 1-phosphate (R02557, EC 2.4.2.1). Catalysed by purine-nucleoside phosphorylase: deoD1, deoD2.
* Deoxyadenosine => dAMP. ATP + Deoxyadenosine <=> ADP + dAMP (R02089, EC 2.7.1.76). Catalysed by deoxyadenosine/deoxycytidine kinase: SA40_0496.
* dAMP <=> dADP. ATP + dAMP <=> ADP + dADP (R01547, EC 2.7.4.3). Catalysed by adenylate kinase: adk.
* Deoxyinosine <=> Hypoxanthine. Deoxyinosine + Orthophosphate <=> Hypoxanthine + 2-Deoxy-D-ribose 1-phosphate (R02748, EC 2.4.2.1). Catalysed by purine-nucleoside phosphorylase: deoD1, deoD2.
* AMP <=> Adenine. AMP + Diphosphate <=> Adenine + 5-Phospho-alpha-D-ribose 1-diphosphate (R00190, EC 2.4.2.7). Catalysed by adenine phosphoribosyltransferase: apt.
* Adenosine <=> Adenine. Adenosine + Orthophosphate <=> Adenine + alpha-D-Ribose 1-phosphate (R01561, EC 2.4.2.1). Catalysed by purine-nucleoside phosphorylase: deoD1, deoD2; purine-nucleoside/S-methyl-5'-thioadenosine phosphorylase / adenosine deaminase: SA40_1058.
* Xanthine => Xanthosine 5'-phosphate. Xanthosine 5'-phosphate + Diphosphate <=> Xanthine + 5-Phospho-alpha-D-ribose 1-diphosphate (R02142, EC 2.4.2.22, 2.4.2.8). Catalysed by hypoxanthine phosphoribosyltransferase: hpt; xanthine phosphoribosyltransferase: xpt (SA40_0344).
* Xanthosine <=> Xanthine. Xanthosine + Orthophosphate <=> Xanthine + alpha-D-Ribose 1-phosphate (R02297, EC 2.4.2.1). Catalysed by purine-nucleoside phosphorylase: deoD1, deoD2.
* Urea => HCO3- + Ammonia. Urea + 2 H2O <=> HCO3- + 2 Ammonia (R13420, EC 3.5.1.5). Catalysed by urease subunit alpha: ureC (SA40_2036); urease subunit beta: ureB (SA40_2035); urease subunit gamma: ureA (SA40_2034).
* Carbamoyl phosphate => HCO3- + Ammonia. ATP + Ammonia + HCO3- <=> ADP + Carbamoyl phosphate + H2O (R00150, EC 2.7.2.2). Catalysed by carbamate kinase: SA40_1039, arcC (SA40_2388).
* P1,P4-Bis(5'-adenosyl)tetraphosphate => ADP. P1,P4-Bis(5'-adenosyl)tetraphosphate + H2O <=> 2 ADP (R00125, EC 3.6.1.41). Catalysed by bis(5'-nucleosyl)-tetraphosphatase (symmetrical): SA40_1463.
* ATP => dATP. ATP + Formate <=> dATP + CO2 + H2O (R11634, EC 1.1.98.6). Catalysed by ribonucleoside-triphosphate reductase (formate): nrdD (SA40_2372).
* GMP => IMP. IMP + Ammonia + NADP+ <=> GMP + NADPH + H+ (R01134, EC 1.7.1.7). Catalysed by GMP reductase: SA40_1216.
* Guanine => GMP. GMP + Diphosphate <=> Guanine + 5-Phospho-alpha-D-ribose 1-diphosphate (R01229, EC 2.4.2.22, 2.4.2.8). Catalysed by hypoxanthine phosphoribosyltransferase: hpt; xanthine phosphoribosyltransferase: xpt.
* dGTP => dGMP. dGTP + H2O <=> dGMP + Diphosphate (R01855, EC 3.6.1.-). Catalysed by XTP/dITP diphosphohydrolase: SA40_1022.
* Deoxyguanosine <=> dGMP. ATP + Deoxyguanosine <=> ADP + dGMP (R01967, EC 2.7.1.113). Catalysed by deoxyguanosine kinase: SA40_0497.
* dGMP <=> dGDP. ATP + dGMP <=> ADP + dGDP (R02090, EC 2.7.4.8). Catalysed by guanylate kinase: gmk.
* N6-Succino-2-amino-2'-deoxyadenylate => dZMP. N6-Succino-2-amino-2'-deoxyadenylate <=> dZMP + Fumarate (R12851, EC 4.3.2.2). Catalysed by adenylosuccinate lyase: purB.
* dZMP => dZDP. dZMP + ATP <=> dZDP + ADP (R12852, EC 2.7.4.8). Catalysed by guanylate kinase: gmk.
* dZDP => dZTP. dZDP + ATP <=> dZTP + ADP (R12853, EC 2.7.4.6). Catalysed by nucleoside-diphosphate kinase: ndk.
* Deoxyguanosine <=> Guanine. Deoxyguanosine + Orthophosphate <=> Guanine + 2-Deoxy-D-ribose 1-phosphate (R01969, EC 2.4.2.1). Catalysed by purine-nucleoside phosphorylase: deoD1, deoD2.
* GTP => Guanosine 3'-diphosphate 5'-triphosphate. ATP + GTP <=> AMP + Guanosine 3'-diphosphate 5'-triphosphate (R00429, EC 2.7.6.5). Catalysed by GTP diphosphokinase / guanosine-3',5'-bis(diphosphate) 3'-diphosphatase: relA (SA40_1503); GTP pyrophosphokinase: SA40_0872, SA40_2255.
* Guanosine 3',5'-bis(diphosphate) <=> GDP. Guanosine 3',5'-bis(diphosphate) + H2O <=> GDP + Diphosphate (R00336, EC 3.1.7.2). Catalysed by GTP diphosphokinase / guanosine-3',5'-bis(diphosphate) 3'-diphosphatase: relA.
* GTP => dGTP. GTP + Formate <=> dGTP + CO2 + H2O (R11633, EC 1.1.98.6). Catalysed by ribonucleoside-triphosphate reductase (formate): nrdD.
* IDP <=> ITP. ATP + IDP <=> ADP + ITP (R00722, EC 2.7.4.6). Catalysed by nucleoside-diphosphate kinase: ndk.
* ITP => IMP. ITP + H2O <=> IMP + Diphosphate (R00720, EC 3.6.1.66). Catalysed by XTP/dITP diphosphohydrolase: SA40_1022.
* ADP-ribose => D-Ribose 5-phosphate. ADP-ribose + H2O <=> AMP + D-Ribose 5-phosphate (R01054, EC 3.6.1.13, 3.6.1.-). Catalysed by ADP-ribose diphosphatase: SA40_1371.
* alpha-D-Ribose 1-phosphate <=> D-Ribose 5-phosphate (R01057, EC 5.4.2.2, 5.4.2.7). Catalysed by phosphoglucomutase: SA40_2241; phosphopentomutase: drm (SA40_0106).
* XTP => Xanthosine 5'-phosphate. XTP + H2O <=> Xanthosine 5'-phosphate + Diphosphate (R02720, EC 3.6.1.66). Catalysed by XTP/dITP diphosphohydrolase: SA40_1022.
* dIDP <=> dITP. ATP + dIDP <=> ADP + dITP (R03530, EC 2.7.4.6). Catalysed by nucleoside-diphosphate kinase: ndk.
* dITP => 2'-Deoxyinosine 5'-phosphate. dITP + H2O <=> 2'-Deoxyinosine 5'-phosphate + Diphosphate (R03531, EC 3.6.1.66). Catalysed by XTP/dITP diphosphohydrolase: SA40_1022.
* 2',3'-Cyclic AMP => 3'-AMP. 2',3'-Cyclic AMP + H2O <=> 3'-AMP (R03537, EC 3.1.4.16). Catalysed by 2',3'-cyclic-nucleotide 2'-phosphodiesterase / 3'-nucleotidase: SA40_0112; 2',3'-cyclic-nucleotide 2'-phosphodiesterase: SA40_1161.
* 3'-AMP => Adenosine. 3'-AMP + H2O <=> Adenosine + Orthophosphate (R01562, EC 3.1.3.6). Catalysed by 2',3'-cyclic-nucleotide 2'-phosphodiesterase / 3'-nucleotidase: SA40_0112.
* 2',3'-Cyclic GMP => Guanosine 3'-phosphate. 2',3'-Cyclic GMP + H2O <=> Guanosine 3'-phosphate (R05135, EC 3.1.4.16). Catalysed by 2',3'-cyclic-nucleotide 2'-phosphodiesterase / 3'-nucleotidase: SA40_0112; 2',3'-cyclic-nucleotide 2'-phosphodiesterase: SA40_1161.
* Guanosine 3'-phosphate => Guanosine. Guanosine 3'-phosphate + H2O <=> Guanosine + Orthophosphate (R02148, EC 3.1.3.6). Catalysed by 2',3'-cyclic-nucleotide 2'-phosphodiesterase / 3'-nucleotidase: SA40_0112.

## Modules complete in this genome
* De novo purine biosynthesis, PRPP + glutamine => IMP (M00048)
* Adenine ribonucleotide biosynthesis, IMP => ADP,ATP (M00049)
* Guanine ribonucleotide biosynthesis, IMP => GDP,GTP (M00050)
* Deoxyribonucleotide biosynthesis, ADP/GDP/CDP/UDP => dATP/dGTP/dCTP/dUTP (M00053)
* PRPP biosynthesis, ribose-5P => PRPP (M00005)
